Cardiolipin Biosynthesis CL(a-13:0/14:0/23:0/a-25:0) (SMP0675346)

Organism: Rattus norvegicus
Category: Metabolite Pathway / Metabolic
Propagated by homology from SMP0230682

Summary
Cardiolipin (CL) is an important component of the inner mitochondrial membrane where it constitutes about 20% of the total lipid composition. It is essential for the optimal function of numerous enzymes that are involved in mitochondrial energy metabolism (Wikipedia). Cardiolipin biosynthesis occurs mainly in the mitochondria, but there also exists an alternative synthesis route for CDP-diacylglycerol that takes place in the endoplasmic reticulum. This second route may supplement this pathway. All membrane-localized enzymes are coloured dark green in the image. First, dihydroxyacetone phosphate (or glycerone phosphate) from glycolysis is used by the cytosolic enzyme glycerol-3-phosphate dehydrogenase [NAD(+)] to synthesize sn-glycerol 3-phosphate. Second, the mitochondrial outer membrane enzyme glycerol-3-phosphate acyltransferase esterifies an acyl-group to the sn-1 position of sn-glycerol 3-phosphate to form 1-acyl-sn-glycerol 3-phosphate (lysophosphatidic acid or LPA). Third, the enzyme 1-acyl-sn-glycerol-3-phosphate acyltransferase converts LPA into phosphatidic acid (PA or 1,2-diacyl-sn-glycerol 3-phosphate) by esterifying an acyl-group to the sn-2 position of the glycerol backbone. PA is then transferred to the inner mitochondrial membrane to continue cardiolipin synthesis. Fourth, magnesium-dependent phosphatidate cytidylyltransferase catalyzes the conversion of PA into CDP-diacylglycerol. Fifth, CDP-diacylglycerol--glycerol-3-phosphate 3-phosphatidyltransferase synthesizes phosphatidylglycerophosphate (PGP). Sixth, phosphatidylglycerophosphatase and protein-tyrosine phosphatase dephosphorylates PGP to form phosphatidylglycerol (PG). Last, cardiolipin synthase catalyzes the synthesis of cardiolipin by transferring a phosphatidyl group from a second CDP-diacylglycerol to PG. It requires a divalent metal cation cofactor.

References
PMID 15057822, PMID 22673903, PMID 15489334, PMID 15632090